One subsystem of Path2Models BMID000000142371, a genome-scale metabolic model of Pseudomonas stutzeri DSM 10701: 3 reactions and 6 genes.
The model assigns no subsystems; reactions are grouped by the KEGG pathway of their KEGG reaction, so a group may be only a fragment of its pathway. Arrows are two-way because the pipeline did not curate directions.

1. Aldehyde:NAD+ oxidoreductase, EC 1.2.1.3
   H2O + perillyl aldehyde + NAD(+) ⇌ 2 H(+) + NADH(2-) + perillate  (intracellular)
   Genes: PSJM300_06715 or PSJM300_10070 or PSJM300_11120

2. trans-2-Methyl-5-isopropylhexa-2,5-dienoyl-CoA hydro-lyase, EC 4.2.1.17
   3-Hydroxy-2,6-dimethyl-5-methylene-heptanoyl-CoA ⇌ trans-2-Methyl-5-isopropylhexa-2,5-dienoyl-CoA + H2O  (intracellular)
   Genes: PSJM300_06730 or PSJM300_06755 or PSJM300_10200

3. cis-2-Methyl-5-isopropylhexa-2,5-dienoyl-CoA hydro-lyase, EC 4.2.1.17
   3-Hydroxy-2,6-dimethyl-5-methylene-heptanoyl-CoA ⇌ cis-2-Methyl-5-isopropylhexa-2,5-dienoyl-CoA + H2O  (intracellular)
   Genes: PSJM300_06730 or PSJM300_06755 or PSJM300_10200

Subsystem: Limonene and pinene degradation